The Consensus Genome-Scale Metabolic Model of Yeast (ModelSEED/ModelSEEDDatabase): Biosynthesis of antibiotics (part 1 of 2)
Organism: an organism or community that the file does not name
282 reactions and 219 genes.

1. 2-deoxy-D-arabino-heptulosonate 7-phosphate synthetase (r_0020), EC 2.5.1.54
   D-erythrose 4-phosphate + H2O + phosphoenolpyruvate -> 7-phospho-2-dehydro-3-deoxy-D-arabino-heptonic acid + phosphate  (mitochondrion)
   Genes: COBRAProtein162 or COBRAProtein86

2. 2-oxo-4-methyl-3-carboxypentanoate decarboxylation (r_0029), EC 2.6.1.42
   (2S)-2-isopropyl-3-oxosuccinate + H+ -> 4-methyl-2-oxopentanoate + CO2  (cytoplasm)
   Genes: COBRAProtein513

3. 4-methyl-2-oxopentanoate decarboxylase (r_0072), EC 4.1.1.-
   4-methyl-2-oxopentanoate + H+ -> 3-methylbutanal + CO2  (cytoplasm)
   Genes: COBRAProtein134
   Evidence: PMID 12902239

4. aldehyde dehydrogenase (isoamyl alcohol, NAD) (r_0179), EC 1.1.1.-, 1.1.1.1, 1.1.1.284
   3-methylbutanal + H+ + NADH -> isoamylol + NAD  (cytoplasm)
   Genes: COBRAProtein66 or COBRAProtein144 or COBRAProtein776
   Evidence: PMID 12702265

5. aldehyde dehydrogenase (isoamyl alcohol, NADP) (r_0181), EC 1.1.1.2
   3-methylbutanal + H+ + NADPH -> isoamylol + NADP(+)  (cytoplasm)
   Genes: COBRAProtein123 or COBRAProtein714
   Evidence: PMID 11742541, 12423374

6. aldehyde dehydrogenase (acetaldehyde, NADP) (r_0173), EC 1.2.1.4
   acetaldehyde + H2O + NADP(+) -> acetate + 2 H+ + NADPH  (cytoplasm)
   Genes: COBRAProtein849
   Evidence: PMID 15256563

7. acetyl-CoA synthetase (r_0112), EC 6.2.1.1
   acetate + ATP + CoA -> acetyl-CoA + AMP + diphosphate  (cytoplasm)
   Genes: COBRAProtein13 or COBRAProtein605
   Evidence: PMID 8910545

8. acetyl-CoA C-acetyltransferase (r_0103), EC 2.3.1.9
   2 acetyl-CoA <-> acetoacetyl-CoA + CoA  (cytoplasm)
   Genes: COBRAProtein843

9. hydroxymethylglutaryl CoA synthase (r_0559), EC 2.3.3.10
   acetoacetyl-CoA + acetyl-CoA + H2O -> 3-hydroxy-3-methylglutaryl-CoA + CoA + H+  (cytoplasm)
   Genes: COBRAProtein666

10. hydroxymethylglutaryl CoA reductase (r_0558), EC 1.1.1.34
   3-hydroxy-3-methylglutaryl-CoA + 2 H+ + 2 NADPH -> (R)-mevalonate + CoA + 2 NADP(+)  (cytoplasm)
   Genes: COBRAProtein648 or COBRAProtein658

11. mevalonate kinase (atp) (r_0735), EC 2.7.1.36
   (R)-mevalonate + ATP -> (R)-5-phosphomevalonic acid + ADP + H+  (cytoplasm)
   Genes: COBRAProtein693

12. phosphomevalonate kinase (r_0904), EC 2.7.4.2
   (R)-5-phosphomevalonic acid + ATP -> (R)-5-diphosphomevalonic acid + ADP  (cytoplasm)
   Genes: COBRAProtein695

13. mevalonate pyrophoshate decarboxylase (r_0739), EC 4.1.1.33
   (R)-5-diphosphomevalonic acid + ATP -> ADP + CO2 + isopentenyl diphosphate + phosphate  (cytoplasm)
   Genes: COBRAProtein756

14. dimethylallyltranstransferase (r_0355), EC 2.5.1.1, 2.5.1.10
   isopentenyl diphosphate + prenyl diphosphate(3-) -> diphosphate + geranyl diphosphate  (cytoplasm)
   Genes: COBRAProtein481

15. geranyltranstransferase (r_0462), EC 2.5.1.1, 2.5.1.10
   geranyl diphosphate + isopentenyl diphosphate -> farnesyl diphosphate + diphosphate  (cytoplasm)
   Genes: COBRAProtein481

16. farnesyltranstransferase (r_0373), EC 2.5.1.-, 2.5.1.1, 2.5.1.10, 2.5.1.29
   farnesyl diphosphate + isopentenyl diphosphate -> geranylgeranyl diphosphate + diphosphate  (cytoplasm)
   Genes: COBRAProtein850
   Evidence: PMID 7665600

17. squalene synthase (r_1012), EC 2.5.1.21
   2 farnesyl diphosphate + H+ + NADPH -> 2 diphosphate + NADP(+) + squalene  (cytoplasm)
   Genes: COBRAProtein426

18. aldehyde dehydrogenase (indole-3-acetaldehyde, NADP) (r_0177), EC 1.2.1.4
   H2O + indol-3-ylacetaldehyde + NADP(+) -> 2 H+ + indole-3-acetate + NADPH  (cytoplasm)
   Genes: COBRAProtein849

19. C-3 sterol dehydrogenase (r_0234), EC 1.1.1.170
   NADP(+) + zymosterol intermediate 1c -> CO2 + H+ + NADPH + zymosterol intermediate 2  (cytoplasm)
   Genes: COBRAProtein303
   Evidence: PMID 22194828

20. C-3 sterol keto reductase (zymosterol) (r_0237), EC 1.1.1.270
   H+ + NADPH + zymosterol intermediate 2 -> NADP(+) + zymosterol  (cytoplasm)
   Genes: COBRAProtein598

21. glucose 6-phosphate dehydrogenase (r_0466), EC 1.1.1.49
   D-glucose 6-phosphate + NADP(+) -> 6-O-phosphono-D-glucono-1,5-lactone + H+ + NADPH  (cytoplasm)
   Genes: COBRAProtein736
   Evidence: PMID 2269430

22. 6-phosphogluconolactonase (r_0091), EC 3.1.1.31
   6-O-phosphono-D-glucono-1,5-lactone + H2O -> 6-phospho-D-gluconate + H+  (cytoplasm)
   Genes: COBRAProtein374 or COBRAProtein423
   Evidence: PMID 14454532

23. phosphogluconate dehydrogenase (r_0889), EC 1.1.1.44
   6-phospho-D-gluconate + NADP(+) -> CO2 + D-ribulose 5-phosphate + NADPH  (cytoplasm)
   Genes: COBRAProtein377 or COBRAProtein425
   Evidence: PMID 24626

24. ribose-5-phosphate isomerase (r_0982), EC 5.3.1.6
   D-ribulose 5-phosphate <-> ribose-5-phosphate  (cytoplasm)
   Genes: COBRAProtein794
   Evidence: PMID 9763699

25. phosphopentomutase (r_0907), EC 5.4.2.2, 5.4.2.7
   alpha-D-ribose 1-phosphate(2-) <-> ribose-5-phosphate  (cytoplasm)
   Genes: COBRAProtein538 or COBRAProtein681 or COBRAProtein705

26. phosphoribosylpyrophosphate synthetase (r_0916), EC 2.7.6.1
   ATP + ribose-5-phosphate -> AMP + H+ + PRPP  (cytoplasm)
   Genes: (COBRAProtein547 and COBRAProtein279) or (COBRAProtein547 and COBRAProtein388) or (COBRAProtein547 and COBRAProtein28) or (COBRAProtein279 and COBRAProtein771) or (COBRAProtein28 and COBRAProtein771)
   Evidence: PMID 10212224

27. anthranilate phosphoribosyltransferase (r_0202), EC 2.4.2.18
   anthranilate + PRPP -> diphosphate + N-(5-phospho-beta-D-ribosyl)anthranilate  (cytoplasm)
   Genes: COBRAProtein208

28. phosphoribosylanthranilate isomerase (r_0913), EC 5.3.1.24
   N-(5-phospho-beta-D-ribosyl)anthranilate -> 1-(2-carboxyphenylamino)-1-deoxy-D-ribulose 5-phosphate  (cytoplasm)
   Genes: COBRAProtein158
   Evidence: PMID 348687

29. indole-3-glycerol-phosphate synthase (r_0566), EC 4.1.1.48, 4.1.3.27
   1-(2-carboxyphenylamino)-1-deoxy-D-ribulose 5-phosphate + H+ -> 1-C-(indol-3-yl)glycerol 3-phosphate + CO2 + H2O  (cytoplasm)
   Genes: COBRAProtein553
   Evidence: PMID 6323449

30. tryptophan synthase (indoleglycerol phosphate) (r_1055), EC 4.2.1.20
   1-C-(indol-3-yl)glycerol 3-phosphate + L-serine -> glyceraldehyde 3-phosphate + H2O + L-tryptophan  (cytoplasm)
   Genes: COBRAProtein307
   Evidence: PMID 6342605

31. fructose-bisphosphate aldolase (r_0450), EC 4.1.2.13
   D-fructose 1,6-bisphosphate <-> dihydroxyacetone phosphate + glyceraldehyde 3-phosphate  (cytoplasm)
   Genes: COBRAProtein529
   Evidence: PMID 8435847

32. D-fructose 1-phosphate D-glyceraldehyde-3-phosphate-lyase (r_0322), EC 4.1.2.13
   D-fructose 1-phosphate <-> D-glyceraldehyde + dihydroxyacetone phosphate  (cytoplasm)
   Genes: COBRAProtein529

33. sedoheptulose 1,7-bisphosphate D-glyceraldehyde-3-phosphate-lyase (r_0990), EC 4.1.2.13
   sedoheptulose 1,7-bisphosphate <-> D-erythrose 4-phosphate + dihydroxyacetone phosphate  (cytoplasm)
   Genes: COBRAProtein529

34. 3-deoxy-D-arabino-heptulosonate 7-phosphate synthetase (r_0042), EC 2.5.1.54
   D-erythrose 4-phosphate + H2O + phosphoenolpyruvate -> 7-phospho-2-dehydro-3-deoxy-D-arabino-heptonic acid + phosphate  (cytoplasm)
   Genes: COBRAProtein86 or COBRAProtein162
   Evidence: PMID 2880280

35. 3-dehydroquinate synthase (r_0040), EC 1.1.1.25, 2.5.1.19, 2.7.1.71, 4.2.1.10, 4.2.3.4
   7-phospho-2-dehydro-3-deoxy-D-arabino-heptonic acid -> 3-dehydroquinate + phosphate  (cytoplasm)
   Genes: COBRAProtein173
   Evidence: PMID 6355828

36. 3-dehydroquinate dehydratase (r_0039), EC 1.1.1.25, 2.5.1.19, 2.7.1.71, 4.2.1.10, 4.2.3.4
   3-dehydroquinate -> 3-dehydroshikimate + H2O  (cytoplasm)
   Genes: COBRAProtein173

37. shikimate dehydrogenase (r_0996), EC 1.1.1.25, 2.5.1.19, 2.7.1.71, 4.2.1.10, 4.2.3.4
   3-dehydroshikimate + H+ + NADPH -> NADP(+) + shikimate  (cytoplasm)
   Genes: COBRAProtein173
   Evidence: PMID 6355828

38. isocitrate dehydrogenase (NADP) (r_0659), EC 1.1.1.42
   isocitrate + NADP(+) <-> 2-oxoglutarate + CO2 + NADPH  (cytoplasm)
   Genes: COBRAProtein611
   Evidence: PMID 9175438

39. 2-aminoadipate transaminase (r_0018), EC 2.6.1.39, 2.6.1.57, 2.6.1.7
   2-oxoadipic acid + L-glutamate <-> 2-oxoglutarate + L-2-aminoadipate  (cytoplasm)
   Genes: COBRAProtein281 or COBRAProtein326 or COBRAProtein464
   Evidence: PMID 10714900, 19342587

40. aspartate transaminase (r_0216), EC 2.6.1.1
   2-oxoglutarate + L-aspartate <-> L-glutamate + oxaloacetate  (cytoplasm)
   Genes: COBRAProtein586
   Evidence: PMID 1859361

41. glutamate 5-kinase (r_0468), EC 2.7.2.11
   ATP + L-glutamate -> ADP + L-gamma-glutamyl phosphate  (cytoplasm)
   Genes: COBRAProtein197

42. glutamate-5-semialdehyde dehydrogenase (r_0473), EC 1.2.1.41
   H+ + L-gamma-glutamyl phosphate + NADPH -> L-glutamic 5-semialdehyde + NADP(+) + phosphate  (cytoplasm)
   Genes: COBRAProtein831

43. prephenate dehydrogenase (NADP) (r_0939), EC 1.3.1.13
   NADP(+) + prephenate -> 3-(4-hydroxyphenyl)pyruvate + CO2 + NADPH  (cytoplasm)
   Genes: COBRAProtein71
   Evidence: PMID 2697638

44. tyrosine transaminase (r_1063), EC 2.6.1.39, 2.6.1.57
   3-(4-hydroxyphenyl)pyruvate + L-glutamate <-> 2-oxoglutarate + L-tyrosine  (cytoplasm)
   Genes: COBRAProtein326
   Evidence: PMID 9491082, 9491083

45. glutamate synthase (NADH2) (r_0472), EC 1.4.1.14
   2-oxoglutarate + H+ + L-glutamine + NADH -> 2 L-glutamate + NAD  (cytoplasm)
   Genes: COBRAProtein145
   Evidence: PMID 9657994

46. histidinol-phosphate transaminase (r_0538), EC 2.6.1.9
   3-(imidazol-4-yl)-2-oxopropyl dihydrogen phosphate + L-glutamate -> 2-oxoglutarate + L-histidinol phosphate  (cytoplasm)
   Genes: COBRAProtein444

47. isoleucine transaminase (r_0663), EC 2.6.1.42
   2-oxoglutarate + L-isoleucine <-> (S)-3-methyl-2-oxopentanoate + L-glutamate  (cytoplasm)
   Genes: COBRAProtein513
   Evidence: PMID 8798704

48. 3-methyl-2-oxopentanoate decarboxylase (r_0064), EC 4.1.1.-, 4.1.1.1, 4.1.1.43, 4.1.1.74
   (S)-3-methyl-2-oxopentanoate + H+ -> 2-methylbutanal + CO2  (cytoplasm)
   Genes: COBRAProtein134 or COBRAProtein344 or COBRAProtein590 or COBRAProtein601
   Evidence: PMID 12902239

49. aldehyde dehydrogenase (2-methylbutanol, NAD) (r_0166), EC 1.1.1.-, 1.1.1.1, 1.1.1.284
   2-methylbutanal + H+ + NADH -> 2-methylbutanol + NAD  (cytoplasm)
   Genes: COBRAProtein66 or COBRAProtein144 or COBRAProtein776
   Evidence: PMID 12702265

50. aldehyde dehydrogenase (2-methylbutanol, NADP) (r_0168), EC 1.1.1.-, 1.1.1.2
   2-methylbutanal + H+ + NADPH -> 2-methylbutanol + NADP(+)  (cytoplasm)
   Genes: COBRAProtein123 or COBRAProtein210 or COBRAProtein714
   Evidence: PMID 12210903, 12423374

51. leucine transaminase (r_0699), EC 2.6.1.42
   2-oxoglutarate + L-leucine <-> 4-methyl-2-oxopentanoate + L-glutamate  (cytoplasm)
   Genes: COBRAProtein513
   Evidence: PMID 9748245

52. phenylalanine transaminase (r_0851), EC 2.6.1.39, 2.6.1.57
   2-oxoglutarate + L-phenylalanine <-> keto-phenylpyruvate + L-glutamate  (cytoplasm)
   Genes: COBRAProtein326
   Evidence: PMID 9491082, 9491083

53. phenylalanine transaminase (r_2117), EC 2.6.1.57, 2.6.1.7
   L-phenylalanine + pyruvate <-> keto-phenylpyruvate + L-alanine  (cytoplasm)
   Genes: COBRAProtein420
   Evidence: PMID 9491082, 9491083

54. tryptophan transaminase (r_2118), EC 2.6.1.57, 2.6.1.7
   keto-phenylpyruvate + L-tryptophan -> indole-3-pyruvate + L-phenylalanine  (cytoplasm)
   Genes: COBRAProtein420
   Evidence: PMID 9491082, 9491083

55. indole-3-pyruvate decarboxylase (r_0567), EC 4.1.1.-, 4.1.1.1, 4.1.1.43, 4.1.1.74
   H+ + indole-3-pyruvate -> CO2 + indol-3-ylacetaldehyde  (cytoplasm)
   Genes: COBRAProtein344 or COBRAProtein590 or COBRAProtein601
   Evidence: PMID 12902239

56. aldehyde dehydrogenase (tryptophol, NAD) (r_0186), EC 1.1.1.-, 1.1.1.1, 1.1.1.284
   H+ + indol-3-ylacetaldehyde + NADH -> NAD + tryptophol  (cytoplasm)
   Genes: COBRAProtein66 or COBRAProtein144 or COBRAProtein776
   Evidence: PMID 12702265

57. alanine glyoxylate aminotransferase (r_0156), EC 2.6.1.44
   glyoxylate + L-alanine -> L-glycine + pyruvate  (cytoplasm)
   Genes: COBRAProtein292

58. glycine hydroxymethyltransferase (r_0502), EC 2.1.2.1
   L-serine + THF <-> 5,10-methylenetetrahydrofolate + H2O + L-glycine  (cytoplasm)
   Genes: COBRAProtein592
   Evidence: PMID 8852837

59. phosphoribosylglycinamidine synthetase (r_0914), EC 6.3.3.1, 6.3.4.13
   5-phosphoribosylamine + ATP + L-glycine -> 5-phospho-ribosyl-glycineamide + ADP + H+ + phosphate  (cytoplasm)
   Genes: COBRAProtein330

60. glycinamide ribotide transformylase (r_0499), EC 2.1.2.2
   10-formyl-THF + 5-phospho-ribosyl-glycineamide -> 5'-phosphoribosyl-N-formylglycineamide + H+ + THF  (cytoplasm)
   Genes: COBRAProtein220

61. 5'-phosphoribosylformyl glycinamidine synthetase (r_0079), EC 6.3.5.3
   5'-phosphoribosyl-N-formylglycineamide + ATP + H2O + L-glutamine -> 5'-phosphoribosyl-N-formylglycineamidine + ADP + H+ + L-glutamate + phosphate  (cytoplasm)
   Genes: COBRAProtein342

62. phopshoribosylaminoimidazole synthetase (r_0855), EC 6.3.3.1, 6.3.4.13
   5'-phosphoribosyl-N-formylglycineamidine + ATP -> 5'-phosphoribosyl-5-aminoimidazole + ADP + 2 H+ + phosphate  (cytoplasm)
   Genes: COBRAProtein330

63. phosphoserine transaminase (r_0918), EC 2.6.1.52
   3-phospho-hydroxypyruvate + L-glutamate -> 2-oxoglutarate + 3-phospho-serine  (cytoplasm)
   Genes: COBRAProtein814
   Evidence: PMID 8017107

64. L-erythro-4-hydroxyglutamate:2-oxoglutarate aminotransferase (r_0681), EC 2.6.1.1
   2-oxoglutarate + erythro-4-hydroxy-L-glutamic acid -> 4-hydroxy-2-oxoglutarate + L-glutamate  (cytoplasm)
   Genes: COBRAProtein586

65. saccharopine dehydrogenase (NADP, L-glutamate forming) (r_0989), EC 1.5.1.10
   H+ + L-allysine + L-glutamate + NADPH -> H2O + L-saccharopine + NADP(+)  (cytoplasm)
   Genes: COBRAProtein757
   Evidence: PMID 3123231

66. saccharopine dehydrogenase (NAD, L-lysine forming) (r_0988), EC 1.5.1.7
   H2O + L-saccharopine + NAD -> 2-oxoglutarate + H+ + L-lysine + NADH  (cytoplasm)
   Genes: COBRAProtein458
   Evidence: PMID 3928261

67. ornithine transaminase (r_0819), EC 2.6.1.13
   2-oxoglutarate + ornithine -> L-glutamate + L-glutamic 5-semialdehyde  (cytoplasm)
   Genes: COBRAProtein646

68. valine transaminase (r_1087), EC 2.6.1.42
   2-oxoglutarate + L-valine <-> 3-methyl-2-oxobutanoate + L-glutamate  (cytoplasm)
   Genes: COBRAProtein513
   Evidence: PMID 9748245

69. 3-methyl-2-oxobutanoate decarboxylase (r_0062), EC 4.1.1.-, 4.1.1.1, 4.1.1.43, 4.1.1.74
   3-methyl-2-oxobutanoate + H+ -> CO2 + isobutyraldehyde  (cytoplasm)
   Genes: COBRAProtein344 or COBRAProtein590 or COBRAProtein601
   Evidence: PMID 12902239

70. aldehyde dehydrogenase (isobutyl alcohol, NAD) (r_0182), EC 1.1.1.-, 1.1.1.1, 1.1.1.284
   H+ + isobutyraldehyde + NADH -> isobutanol + NAD  (cytoplasm)
   Genes: COBRAProtein66 or COBRAProtein144 or COBRAProtein776
   Evidence: PMID 12702265

71. aldehyde dehydrogenase (isobutyl alcohol, NADP) (r_0184), EC 1.1.1.2
   H+ + isobutyraldehyde + NADPH -> isobutanol + NADP(+)  (cytoplasm)
   Genes: COBRAProtein123 or COBRAProtein714
   Evidence: PMID 11742541, 12423374

72. tryptophan transaminase (r_1056), EC 2.6.1.39, 2.6.1.57
   2-oxoglutarate + L-tryptophan -> indole-3-pyruvate + L-glutamate  (cytoplasm)
   Genes: COBRAProtein326
   Evidence: PMID 9491082, 9491083

73. phosphoserine phosphatase (L-serine) (r_0917), EC 3.1.3.3
   3-phospho-serine + H2O -> L-serine + phosphate  (cytoplasm)
   Genes: COBRAProtein368
   Evidence: PMID 1326413

74. cystathionine beta-synthase (r_0309), EC 4.2.1.22
   L-homocysteine + L-serine -> H2O + L-cystathionine  (cytoplasm)
   Genes: COBRAProtein353
   Evidence: PMID 10766767

75. cystathionine g-lyase (r_0310), EC 4.4.1.1
   H2O + L-cystathionine -> 2-oxobutanoate + ammonium + L-cysteine  (cytoplasm)
   Genes: COBRAProtein8
   Evidence: PMID 1577698

76. cystathionine gamma-synthase (r_0311), EC 2.5.1.48
   L-cysteine + O-acetyl-L-homoserine -> acetate + H+ + L-cystathionine  (cytoplasm)
   Genes: COBRAProtein508
   Evidence: PMID 10821189

77. O-succinylhomoserine lyase (L-cysteine) (r_0815), EC 4.4.1.1
   L-cysteine + O-succinyl-L-homoserine <-> H+ + L-cystathionine + succinate  (cytoplasm)
   Genes: COBRAProtein932 or COBRAProtein933 or COBRAProtein8
   Evidence: PMID 8511969

78. L-serine deaminase (r_0689), EC 4.3.1.17, 4.3.1.19
   L-serine -> ammonium + pyruvate  (cytoplasm)
   Genes: COBRAProtein107
   Evidence: PMID 2194168

79. pyruvate decarboxylase (r_0959), EC 4.1.1.-, 4.1.1.1, 4.1.1.43, 4.1.1.74
   H+ + pyruvate -> acetaldehyde + CO2  (cytoplasm)
   Genes: COBRAProtein344 or COBRAProtein590 or COBRAProtein601

80. acetaldehyde condensation (r_0095), EC 4.1.1.-, 4.1.1.1, 4.1.1.43, 4.1.1.74
   2 acetaldehyde -> (R)-acetoin  (cytoplasm)
   Genes: COBRAProtein344 or COBRAProtein590 or COBRAProtein601
   Evidence: PMID 12902239

81. pyruvate decarboxylase (acetoin-forming) (r_0960), EC 4.1.1.-, 4.1.1.1, 4.1.1.43, 4.1.1.74
   acetaldehyde + H+ + pyruvate -> (R)-acetoin + CO2  (cytoplasm)
   Genes: COBRAProtein344 or COBRAProtein590 or COBRAProtein601
   Evidence: PMID 12902239

82. alcohol dehydrogenase, (acetaldehyde to ethanol) (r_2115), EC 1.1.1.1
   acetaldehyde + H+ + NADH -> ethanol + NAD  (cytoplasm)
   Genes: COBRAProtein66 or COBRAProtein776
   Evidence: PMID 12499363

83. alcohol dehydrogenase (ethanol to acetaldehyde) (r_0163), EC 1.1.1.1
   ethanol + NAD -> acetaldehyde + H+ + NADH  (cytoplasm)
   Genes: COBRAProtein712
   Evidence: PMID 12702265

84. tyrosine transaminase (r_2119), EC 2.6.1.57, 2.6.1.7
   3-(4-hydroxyphenyl)pyruvate + L-alanine <-> L-tyrosine + pyruvate  (cytoplasm)
   Genes: COBRAProtein420
   Evidence: PMID 9491082, 9491083

85. phosphoribosylaminoimidazolecarboxamide formyltransferase (r_0912), EC 2.1.2.3, 3.5.4.10
   10-formyl-THF + AICAR <-> phosphoribosyl-formamido-carboxamide + THF  (cytoplasm)
   Genes: COBRAProtein587 or COBRAProtein684

86. inosine monophosphate cyclohydrolase (r_0570), EC 2.1.2.3, 3.5.4.10
   phosphoribosyl-formamido-carboxamide <-> H2O + IMP  (cytoplasm)
   Genes: COBRAProtein587 or COBRAProtein684

87. malate dehydrogenase, cytoplasmic (r_0714), EC 1.1.1.37
   (S)-malate + NAD <-> H+ + NADH + oxaloacetate  (cytoplasm)
   Genes: COBRAProtein780
   Evidence: PMID 11914276

88. phosphoenolpyruvate carboxykinase (r_0884), EC 4.1.1.49
   ATP + oxaloacetate -> ADP + CO2 + phosphoenolpyruvate  (cytoplasm)
   Genes: COBRAProtein570

89. 3-phosphoshikimate 1-carboxyvinyltransferase (r_0065), EC 1.1.1.25, 2.5.1.19, 2.7.1.71, 4.2.1.10, 4.2.3.4
   3-phosphoshikimic acid + phosphoenolpyruvate -> 5-O-(1-carboxyvinyl)-3-phosphoshikimic acid + phosphate  (cytoplasm)
   Genes: COBRAProtein173
   Evidence: PMID 6355828

90. chorismate synthase (r_0279), EC 4.2.3.5
   5-O-(1-carboxyvinyl)-3-phosphoshikimic acid -> chorismate + phosphate  (cytoplasm)
   Genes: COBRAProtein320
   Evidence: PMID 8971708

91. anthranilate synthase (r_0203), EC 4.1.3.27
   chorismate + L-glutamine -> anthranilate + H+ + L-glutamate + pyruvate  (cytoplasm)
   Genes: COBRAProtein277 and COBRAProtein553
   Evidence: PMID 8001582

92. chorismate mutase (r_0278), EC 5.4.99.5
   chorismate -> prephenate  (cytoplasm)
   Genes: COBRAProtein891
   Evidence: PMID 3027508

93. prephenate dehydratase (r_0938), EC 4.2.1.51
   H+ + prephenate -> CO2 + H2O + keto-phenylpyruvate  (cytoplasm)
   Genes: COBRAProtein745
   Evidence: PMID 7502583

94. enolase (r_0366), EC 4.2.1.11
   2-phospho-D-glyceric acid <-> H2O + phosphoenolpyruvate  (cytoplasm)
   Genes: COBRAProtein943 or COBRAProtein375 or COBRAProtein424 or COBRAProtein941 or COBRAProtein942
   Evidence: PMID 7520111

95. pyruvate kinase (r_0962), EC 2.7.1.40
   ADP + H+ + phosphoenolpyruvate -> ATP + pyruvate  (cytoplasm)
   Genes: COBRAProtein11 or COBRAProtein834
   Evidence: PMID 6185493

96. L-aminoadipate-semialdehyde dehydrogenase (NADPH) (r_0678), EC 1.2.1.31, 1.2.1.95, 2.7.8.7
   ATP + H+ + L-2-aminoadipate + NADPH -> AMP + diphosphate + L-allysine + NADP(+)  (cytoplasm)
   Genes: COBRAProtein60 and COBRAProtein321
   Evidence: PMID 3928261

97. shikimate kinase (r_0997), EC 1.1.1.25, 2.5.1.19, 2.7.1.71, 4.2.1.10, 4.2.3.4
   ATP + shikimate -> 3-phosphoshikimic acid + ADP + H+  (cytoplasm)
   Genes: COBRAProtein173
   Evidence: PMID 6355828

98. transaldolase (r_1048), EC 2.2.1.2
   glyceraldehyde 3-phosphate + sedoheptulose 7-phosphate <-> D-erythrose 4-phosphate + D-fructose 6-phosphate  (cytoplasm)
   Genes: COBRAProtein972 or COBRAProtein635
   Evidence: PMID 8300619

99. transketolase 2 (r_1050), EC 2.2.1.1
   D-erythrose 4-phosphate + D-xylulose 5-phosphate <-> D-fructose 6-phosphate + glyceraldehyde 3-phosphate  (cytoplasm)
   Genes: COBRAProtein61 or COBRAProtein894

100. glucose-6-phosphate isomerase (r_0467), EC 5.3.1.9
   D-glucose 6-phosphate <-> D-fructose 6-phosphate  (cytoplasm)
   Genes: COBRAProtein76
   Evidence: PMID 8435847

101. glutamine-fructose-6-phosphate transaminase (r_0477), EC 2.6.1.16
   D-fructose 6-phosphate + L-glutamine -> alpha-D-glucosamine 6-phosphate + L-glutamate  (cytoplasm)
   Genes: COBRAProtein936 or COBRAProtein535
   Evidence: PMID 2656689

102. phosphoglucosamine mutase (r_0890), EC 5.4.2.3
   alpha-D-glucosamine 1-phosphate <-> alpha-D-glucosamine 6-phosphate  (cytoplasm)
   Genes: COBRAProtein249
   Evidence: PMID 8174553

103. mannose-6-phosphate isomerase (r_0723), EC 5.3.1.8
   D-mannose 6-phosphate <-> D-fructose 6-phosphate  (cytoplasm)
   Genes: COBRAProtein253

104. phosphofructokinase (r_0886), EC 2.7.1.11
   ATP + D-fructose 6-phosphate -> ADP + D-fructose 1,6-bisphosphate + H+  (cytoplasm)
   Genes: COBRAProtein691 or (COBRAProtein370 and COBRAProtein691)
   Evidence: PMID 3007939

105. fructose-bisphosphatase (r_0449), EC 3.1.3.11
   D-fructose 1,6-bisphosphate + H2O -> D-fructose 6-phosphate + phosphate  (cytoplasm)
   Genes: COBRAProtein639

106. glyceraldehyde-3-phosphate dehydrogenase (r_0486), EC 1.2.1.12
   glyceraldehyde 3-phosphate + NAD + phosphate <-> 1,3-bisphospho-D-glycerate + H+ + NADH  (cytoplasm)
   Genes: COBRAProtein363 or COBRAProtein463 or COBRAProtein490
   Evidence: PMID 3905788

107. diphosphoglyceromutase (r_0356), EC 5.4.2.11
   1,3-bisphospho-D-glycerate <-> 2,3-bisphospho-D-glyceric acid + H+  (cytoplasm)
   Genes: COBRAProtein544
   Evidence: PMID 6313356

108. phosphoglycerate kinase (r_0892), EC 2.7.2.3
   1,3-bisphospho-D-glycerate + ADP <-> 3-phosphonato-D-glycerate(3-) + ATP  (cytoplasm)
   Genes: COBRAProtein111
   Evidence: PMID 6347186

109. phosphoglycerate dehydrogenase (r_0891), EC 1.1.1.399, 1.1.1.95
   3-phosphonato-D-glycerate(3-) + NAD -> 3-phospho-hydroxypyruvate + H+ + NADH  (cytoplasm)
   Genes: COBRAProtein275 or COBRAProtein437
   Evidence: PMID 12525494

110. phosphoglycerate mutase (r_0893), EC 5.4.2.11
   3-phosphonato-D-glycerate(3-) <-> 2-phospho-D-glyceric acid  (cytoplasm)
   Genes: COBRAProtein971 or COBRAProtein544
   Evidence: PMID 3033435

111. transketolase 1 (r_1049), EC 2.2.1.1
   D-xylulose 5-phosphate + ribose-5-phosphate <-> glyceraldehyde 3-phosphate + sedoheptulose 7-phosphate  (cytoplasm)
   Genes: COBRAProtein61 or COBRAProtein894
   Evidence: PMID 8268320

112. triose-phosphate isomerase (r_1054), EC 5.3.1.1
   dihydroxyacetone phosphate <-> glyceraldehyde 3-phosphate  (cytoplasm)
   Genes: COBRAProtein167
   Evidence: PMID 6759603

113. phosphofructokinase (s7p) (r_0887), EC 2.7.1.11
   ATP + sedoheptulose 7-phosphate -> ADP + H+ + sedoheptulose 1,7-bisphosphate  (cytoplasm)
   Genes: COBRAProtein691 or (COBRAProtein370 and COBRAProtein691)

114. sedoheptulose bisphosphatase (r_2126), EC 3.1.3.37
   sedoheptulose 1,7-bisphosphate -> phosphate + sedoheptulose 7-phosphate  (cytoplasm)
   Genes: COBRAProtein560
   Evidence: PMID 21663798, 22672422

115. phosphoribosylpyrophosphate amidotransferase (r_0915), EC 2.4.2.14
   H2O + L-glutamine + PRPP -> 5-phosphoribosylamine + diphosphate + L-glutamate  (cytoplasm)
   Genes: COBRAProtein711

116. ribulose 5-phosphate 3-epimerase (r_0984), EC 5.1.3.1
   D-ribulose 5-phosphate <-> D-xylulose 5-phosphate  (cytoplasm)
   Genes: COBRAProtein472
   Evidence: PMID 9032985

117. S-adenosyl-methionine delta-24-sterol-c-methyltransferase (r_0986), EC 2.1.1.41
   S-adenosyl-L-methionine + zymosterol -> fecosterol + H+ + S-adenosyl-L-homocysteine  (cytoplasm)
   Genes: COBRAProtein650

118. C-8 sterol isomerase (r_0243), EC 5.-.-.-
   fecosterol -> episterol  (cytoplasm)
   Genes: COBRAProtein690

119. C-5 sterol desaturase (r_0242), EC 1.14.19.20
   episterol + H+ + NADPH + oxygen -> ergosta-5,7,24(28)-trien-3beta-ol + 2 H2O + NADP(+)  (cytoplasm)
   Genes: COBRAProtein591

120. C-22 sterol desaturase (NADP) (r_0233), EC 1.14.19.41
   ergosta-5,7,24(28)-trien-3beta-ol + H+ + NADPH + oxygen -> ergosta-5,7,22,24(28)-tetraen-3beta-ol + 2 H2O + NADP(+)  (cytoplasm)
   Genes: COBRAProtein672

121. isopentenyl-diphosphate D-isomerase (r_0667), EC 5.3.3.2
   isopentenyl diphosphate <-> prenyl diphosphate(3-)  (cytoplasm)
   Genes: COBRAProtein859

122. mevalonate kinase (ctp) (r_0736), EC 2.7.1.36
   (R)-mevalonate + CTP -> (R)-5-phosphomevalonic acid + CDP + H+  (cytoplasm)
   Genes: COBRAProtein693

123. nucleoside diphosphate kinase (r_0795), EC 2.7.4.6
   ATP + CDP -> ADP + CTP  (cytoplasm)
   Genes: COBRAProtein530

124. mevalonate kinase (gtp) (r_0737), EC 2.7.1.36
   (R)-mevalonate + GTP -> (R)-5-phosphomevalonic acid + GDP + H+  (cytoplasm)
   Genes: COBRAProtein693

125. mevalonate kinase (UTP) (r_0738), EC 2.7.1.36
   (R)-mevalonate + UTP -> (R)-5-phosphomevalonic acid + H+ + UDP  (cytoplasm)
   Genes: COBRAProtein693

126. homoserine O-trans-acetylase (r_0549), EC 2.3.1.31
   acetyl-CoA + L-homoserine -> CoA + O-acetyl-L-homoserine  (cytoplasm)
   Genes: COBRAProtein742
   Evidence: PMID 16232856

127. O-acetylhomoserine (thiol)-lyase (r_0812), EC 2.5.1.47, 2.5.1.49
   methanethiol + O-acetyl-L-homoserine -> acetate + H+ + L-methionine  (cytoplasm)
   Genes: COBRAProtein627
   Evidence: PMID 15042590

128. O-acetylhomoserine (thiol)-lyase (r_0813), EC 2.5.1.47, 2.5.1.49
   hydrogen sulfide + O-acetyl-L-homoserine -> acetate + H+ + L-homocysteine  (cytoplasm)
   Genes: COBRAProtein627
   Evidence: PMID 15042590

129. 2-oxo-4-methyl-3-carboxypentanoate decarboxylation (r_0030), EC 2.6.1.42
   (2S)-2-isopropyl-3-oxosuccinate + H+ -> 4-methyl-2-oxopentanoate + CO2  (mitochondrion)
   Genes: COBRAProtein427

130. leucine transaminase (r_0700), EC 2.6.1.42
   2-oxoglutarate + L-leucine <-> 4-methyl-2-oxopentanoate + L-glutamate  (mitochondrion)
   Genes: COBRAProtein427
   Evidence: PMID 8798704

131. acteylornithine transaminase (r_0118), EC 2.6.1.11
   2-acetamido-5-oxopentanoate + L-glutamate -> 2-oxoglutarate + N(2)-acetyl-L-ornithine  (mitochondrion)
   Genes: COBRAProtein782

132. isoleucine transaminase (r_0664), EC 2.6.1.42
   2-oxoglutarate + L-isoleucine <-> (S)-3-methyl-2-oxopentanoate + L-glutamate  (mitochondrion)
   Genes: COBRAProtein427
   Evidence: PMID 8798704

133. aspartate transaminase (r_0217), EC 2.6.1.1
   L-glutamate + oxaloacetate -> 2-oxoglutarate + L-aspartate  (mitochondrion)
   Genes: COBRAProtein536
   Evidence: PMID 1482685

134. L-erythro-4-hydroxyglutamate:2-oxoglutarate aminotransferase (r_0682), EC 2.6.1.1
   2-oxoglutarate + erythro-4-hydroxy-L-glutamic acid -> 4-hydroxy-2-oxoglutarate + L-glutamate  (mitochondrion)
   Genes: COBRAProtein536

135. N-acteylglutamate synthase (r_0761), EC 2.3.1.1, 2.3.1.35
   acetyl-CoA + L-glutamate <-> CoA + H+ + N-acetyl-L-glutamate  (mitochondrion)
   Genes: COBRAProtein466 or COBRAProtein677

136. acetylglutamate kinase (r_0115), EC 1.2.1.38, 2.7.2.8
   ATP + N-acetyl-L-glutamate -> ADP + N-acetyl-L-gamma-glutamyl phosphate  (mitochondrion)
   Genes: COBRAProtein272

137. N-acetyl-g-glutamyl-phosphate reductase (r_0759), EC 1.2.1.38, 2.7.2.8
   H+ + N-acetyl-L-gamma-glutamyl phosphate + NADPH -> 2-acetamido-5-oxopentanoate + NADP(+) + phosphate  (mitochondrion)
   Genes: COBRAProtein272

138. aldehyde dehydrogenase (acetylaldehyde, NADP) (r_0175), EC 1.2.1.5
   acetaldehyde + H2O + NADP(+) -> acetate + 2 H+ + NADPH  (mitochondrion)
   Genes: COBRAProtein274 or COBRAProtein837
   Evidence: PMID 15256563